Alcanivorax-pacificus (paromita98/RECONSTRUCTION-OF-GENOME-SCALE-METABOLIC-MODEL): L-ascorbate biosynthesis VI (engineered pathway)
Organism: Isoalcanivorax pacificus
12 reactions and 1 gene.

reaction | equation | compartment | EC | gene rule | PMID
rxn01829_c0: L-Arabinono-1,5-lactone lactonohydrolase | H2O + L-Arabinono-1,5-lactone → H+ + L-Arabinonate | cytosol | 3.1.1.17 | - | -
rxn02100_c0: L-Gulono-1,4-lactone lactonohydrolase | H2O + L-Gulonolactone ⇌ H+ + Gulonate | cytosol | 3.1.1.17 | - | -
rxn02663_c0: epsilon-Caprolactone lactonohydrolase | H2O + 2-Oxepanone → H+ + 6-Hydroxyhexanoate | cytosol | 3.1.1.17 | - | -
rxn03275_c0: L-Dehydroascorbate lactonohydrolase | H2O + Dehydroascorbate → 2,3-Dioxo-L-gulonate | cytosol | 3.1.1.17 | - | -
rxn07122_c0: D-glucose:ubiquinone oxidoreductase | D-Glucose + Q → Gluconolactone + QH2 | cytosol | 1.1.5.2 | - | -
rxn01107_c0: D-Glucono-1,5-lactone lactonohydrolase | H2O + Gluconolactone → H+ + GLCN | cytosol | 3.1.1.17 | - | -
rxn01279_c0: D-Gluconate:(acceptor) 2-oxidoreductase | H+ + FAD + GLCN → FADH2 + 2-Dehydro-D-gluconate | cytosol | 1.1.99.3 | NZ_CP004387_1_3918085_3919212 | -
rxn04056_c0: 2-dehydro-D-gluconate:NADP+ 2-oxidoreductase | NADP + 2-Dehydro-D-gluconate ⇌ H+ + NADPH + 2,5-diketo-D-gluconate | cytosol | 1.1.1.274 | - | -
rxn08345_c0: 2-dehydro-L-idonate:NADP+ 5-oxidoreductase | H+ + NADPH + 2,5-diketo-D-gluconate ⇌ NADP + 2-Dehydro-L-gulonate | cytosol | 1.1.1.274 | - | -
rxn15833_c0: 2-dehydro-L-idonate:NADP+ 5-oxidoreductase | NADP + 2-Dehydro-D-galactonate ⇌ H+ + NADPH + 2,5-diketo-D-gluconate | cytosol | 1.1.1.274 | - | -
rxn15632_c0: D-glucose:ubiquinone oxidoreductase | beta-D-Glucose + Q → Gluconolactone + QH2 | cytosol | 1.1.5.2 | - | -
rxn15633_c0: D-glucose:ubiquinone oxidoreductase | Q + ALPHA-D-GLUCOSE → Gluconolactone + QH2 | cytosol | 1.1.5.2 | - | -